One subsystem of AGORA2 Staphylococcus aureus M1510, a genome-scale metabolic model of Staphylococcus aureus M1510, version 2.01: 24 reactions and 25 genes.

1. 5-deoxyadenosine nuclosidase
   5-Deoxyadenosine + H2O → 5-deoxyribose + Adenine  (cytosol)

2. acetylornithine transaminase, EC 2.6.1.11
   N(2)-acetyl-L-ornithine + 2-Oxoglutarate ⇌ 2-acetamido-5-oxopentanoate + L-glutamate  (cytosol)
   Genes: 1169277.3.131_7.peg
   MetaNetX MNXR30610

3. ornithine transacetylase, EC 2.3.1.35
   N(2)-acetyl-L-ornithine + L-glutamate ⇌ N-acetyl-L-glutamate(2-) + Ornithine  (cytosol)
   Genes: 1169277.3.1997_17.peg
   MetaNetX MNXR32051

4. acetylglutamate kinase, EC 2.7.2.8
   N-acetyl-L-glutamate(2-) + ATP → N-acetyl-L-gamma-glutamyl phosphate(3-) + ADP  (cytosol)
   Genes: 1169277.3.130_19_1.peg
   MetaNetX MNXR382

5. ornithine transaminase, EC 2.6.1.13
   2-Oxoglutarate + Ornithine → L-Glutamate 5-semialdehyde + L-glutamate  (cytosol)
   Genes: WWS_RS04815
   MetaNetX MNXR32050

6. Adenosylmethionine Decarboxylase, EC 4.1.1.50
   S-Adenosyl-L-methionine + H+ → S-Adenosylmethioninamine + CO2  (cytosol)
   Rhea 15984; KEGG R00178; MetaNetX MNXR95455

7. allophanate hydrolase, EC 3.5.1.54
   Allophanate + H2O + 3 H+ → 2 CO2 + 2 Ammonium  (cytosol)
   Genes: (WWS_RS07450 or WWS_RS12085) and (WWS_RS12090 or WWS_RS07445)
   MetaNetX MNXR81667

8. amidase, EC 3.5.1.4
   4-Guanidinobutanamide + H2O → 4-Guanidinobutanoate + Ammonium  (cytosol)
   Genes: WWS_RS14320
   MetaNetX MNXR81677

9. amidase, EC 3.5.1.4
   H2O + 2-Phenylacetamide → Ammonium + phenylacetate  (cytosol)
   Genes: WWS_RS14320
   MetaNetX MNXR81678

10. amidase, EC 3.5.1.4
   Acetamide + H2O → Acetate + Ammonium  (cytosol)
   Genes: WWS_RS14320
   MetaNetX MNXR81680

11. amidase, EC 3.5.1.4
   Acrylamide + H2O → acrylate + Ammonium  (cytosol)
   Genes: WWS_RS14320
   MetaNetX MNXR81681

12. Arginine deiminase, EC 3.5.3.6
   L-arginine + H2O → L-citrulline + Ammonium  (cytosol)
   Genes: WWS_RS17285
   MetaNetX MNXR81722

13. arginine decarboxylase, EC 4.1.1.19
   L-arginine + H+ → agmatinium(2+) + CO2  (cytosol)
   Genes: WWS_RS06150
   MetaNetX MNXR778

14. agmatinase, EC 3.5.3.11
   agmatinium(2+) + H2O → Putrescine + Urea  (cytosol)
   MetaNetX MNXR558

15. urease, EC 3.5.1.5
   H2O + 2 H+ + Urea → CO2 + 2 Ammonium  (cytosol)
   Genes: (WWS_RS15595 and WWS_RS15590 and WWS_RS15585) or (WWS_RS15615 and WWS_RS15610 and WWS_RS15600 and WWS_RS15605)
   MetaNetX MNXR84402

16. Carbamate kinase, EC 2.7.2.2
   ATP + CO2 + Ammonium ⇌ ADP + Carbamoyl phosphate + 2 H+  (cytosol)
   Genes: WWS_RS09630 or WWS_RS17270
   MetaNetX MNXR81878

17. L-Erythro-4-Hydroxyglutamate:2-Oxoglutarate Aminotransferase, EC 2.6.1.1
   2-Oxoglutarate + erythro-4-hydroxy-L-glutamate(1-) → 4-hydroxy-2-oxoglutarate(2-) + L-glutamate  (cytosol)
   Genes: WWS_RS13850
   MetaNetX MNXR33771

18. methylthioadenosine nucleosidase, EC 3.2.2.16
   5-Methylthioadenosine + H2O → 5-Methylthio-D-ribose + Adenine  (cytosol)
   Genes: WWS_RS12040 and WWS_RS12040
   MetaNetX MNXR3638

19. Nitric Oxide Synthase (Intermediate Forming), EC 1.14.13.39
   L-arginine + H+ + NADPH + O2 → H2O + NADP+ + N-(omega)-Hydroxyarginine  (cytosol)
   Genes: WWS_RS13745
   MetaNetX MNXR102006

20. N-(omega)-Hydroxyarginine,NADPH:oxygen oxidoreductase (nitric-oxide-forming), EC 1.14.13.165
   NADPH + 2 N-(omega)-Hydroxyarginine + 2 O2 → 2 L-citrulline + 2 H2O + H+ + NADP+ + 2 Nitric oxide  (cytosol)
   Genes: WWS_RS13745
   MetaNetX MNXR79457

21. L-ProlineNADP+ 5-oxidoreductase, EC 1.5.1.2
   NADP+ + L-proline ⇌ 1-Pyrroline-5-carboxylate + 2 H+ + NADPH  (cytosol)
   Genes: WWS_RS11575
   MetaNetX MNXR7299

22. L-ProlineNAD+ 5-Oxidoreductase, EC 1.5.1.2, 1.5.99.8
   NAD+ + L-proline → 1-Pyrroline-5-carboxylate + 2 H+ + NADH  (cytosol)
   Genes: WWS_RS11575
   Rhea 14108; KEGG R01248; MetaNetX MNXR102303

23. Proline Dehydrogenase, EC 1.5.-.-, 1.5.99.8
   FAD + L-proline → 1-Pyrroline-5-carboxylate + FADH2 + H+  (cytosol)
   Genes: WWS_RS12840
   KEGG R10507; MetaNetX MNXR103187

24. Proline dehydrogenase (trans-4-Hydroxy-L-proline), EC 1.5.99.8
   trans-4-hydroxy-L-proline + FAD ⇌ L-1-Pyrroline-3-hydroxy-5-carboxylate + FADH2 + H+  (cytosol)
   Genes: WWS_RS12840
   MetaNetX MNXR85051

Genes: 1169277.3.130_19_1.peg, 1169277.3.131_7.peg, WWS_RS07450, WWS_RS12085, WWS_RS12090, WWS_RS07445, WWS_RS14320, WWS_RS17285, WWS_RS06150, WWS_RS09630, WWS_RS17270, WWS_RS13850, WWS_RS12040, WWS_RS13745, WWS_RS04815, 1169277.3.1997_17.peg, WWS_RS11575, WWS_RS12840, WWS_RS15595, WWS_RS15590, WWS_RS15585, WWS_RS15615, WWS_RS15610, WWS_RS15600, WWS_RS15605

Subsystem: Arginine and proline metabolism